One subsystem of Generic genome-scale metabolic model of Homo sapiens (QuantitativeBiology/ai-hackathon-humangem), a genome-scale metabolic model of Homo sapiens: 9 reactions and 6 genes.

- cis-aconitate + H+ => CO2 + itaconate in the mitochondria. cis-aconitate carboxy-lyase (EC 4.1.1.6), encoded by ACOD1. PMID 23610393, 31548418.
- CoA + GTP + itaconate <=> GDP + itaconyl-CoA + Pi in the mitochondria. Itaconate:CoA ligase (GDP-forming) (EC 6.2.1.5), encoded by (SUCLG1 and SUCLG2) or (SUCLA2 and SUCLG1).
- ADP + itaconyl-CoA + Pi <=> ATP + CoA + itaconate in the mitochondria. Itaconate:CoA ligase (ADP-forming) (EC 6.2.1.5), encoded by (SUCLG1 and SUCLG2) or (SUCLA2 and SUCLG1).
- H2O + itaconyl-CoA => (3S)-citramalyl-CoA in the mitochondria. (3S)-citramalyl-CoA hydro-lyase (itaconyl-CoA-forming) (EC 4.2.1.56), encoded by AUH. PMID 29056341.
- (3S)-citramalyl-CoA <=> H2O + mesaconyl-CoA in the mitochondria. itaconyl-CoA hydratase ((3S)-citramalyl-CoA) (EC 4.2.1.56), no gene assigned.
- ADP + mesaconyl-CoA + Pi <=> ATP + CoA + mesaconate in the mitochondria. succinate-CoA ligase (ADP-forming) (mesaconyl-CoA) (EC 6.2.1.5), encoded by (SUCLG1 and SUCLG2) or (SUCLA2 and SUCLG1).
- CoA + GTP + mesaconate <=> GDP + mesaconyl-CoA + Pi in the mitochondria. succinate-CoA ligase (ADP-forming) (mesaconate) (EC 6.2.1.5), encoded by (SUCLG1 and SUCLG2) or (SUCLA2 and SUCLG1).
- H2O + mesaconyl-CoA => acetyl-CoA + pyruvate in the mitochondria. mesaconyl-CoA hydrolysis, no gene assigned.
- (3S)-citramalyl-CoA => acetyl-CoA + pyruvate in the mitochondria. (3S)-citramalyl-CoA pyruvate-lyase (acetyl-CoA-forming) (EC 4.1.3.25), encoded by CLYBL. PMID 24334609.

Genes: SUCLG1, SUCLG2, SUCLA2, AUH, CLYBL, ACOD1

Subsystem: C5-branched dibasic acid metabolism